SRR9205683.asm1 (Gibbons-Lab/2021_microbiome_course_data): One carbon pool by folate
Organism: an organism or community that the file does not name
3 reactions and 4 genes.
The model file names no subsystems; reactions are grouped by the subsystem or pathway that their identifiers have in BiGG, VMH, KEGG or MetaCyc, so a group may be only a fragment of its pathway.

reaction | equation | compartment | EC | gene rule | PMID
DHFR2i: Dihydrofolate reductase (NAD+) | 7,8-Dihydrofolate + H+ + Nicotinamide adenine dinucleotide - reduced -> Nicotinamide adenine dinucleotide + 5,6,7,8-Tetrahydrofolate | cytosol | 1.5.1.3 | k141_23_85 | -
GCCb: Glycine cleavage complex | S Aminomethyldihydrolipoylprotein CH6NS2X + 5,6,7,8-Tetrahydrofolate -> Dihydrolipolprotein H2S2X + 5,10-Methylenetetrahydrofolate + Ammonium | cytosol | 2.1.2.10 | k141_29_258 or (k141_29_258 and k141_70_226) | -
FGFT_1 | N1-(5-Phospho-D-ribosyl)glycinamide + H2O + 5,10-Methenyltetrahydrofolate -> N2-Formyl-N1-(5-phospho-D-ribosyl)glycinamide + 2 H+ + 5,6,7,8-Tetrahydrofolate | cytosol | - | k141_57_139 | -